# Cardiolipin Biosynthesis CL(11:0/a-15:0/i-19:0/i-21:0) (SMP0260767)

Organism: Mus musculus
Category: Metabolite Pathway / Metabolic

## Reactions among these elements
1. Dihydroxyacetone phosphate + NADH => Glycerol 3-phosphate + NAD; catalyst: Glycerol-3-phosphate dehydrogenase [NAD(+)], cytoplasmic (Gpd1)

## Proteins
Glycerol-3-phosphate dehydrogenase [NAD(+)], cytoplasmic (Gpd1, P13707); Glycerol-3-phosphate dehydrogenase [NAD(+)], cytoplasmic (Gpd1, Q5DTS5); 1-Acyl-sn-glycerol-3-phosphate acyltransferase epsilon (Agpat5, Q9D1E8); 1-acyl-sn-glycerol-3-phosphate acyltransferase epsilon (Agpat5, Q8CGN6); Phosphatidate cytidylyltransferase 2 (Cds2, Q99L43); Phosphatidate cytidylyltransferase 2 (Cds2, Q6NSU1); CDP-diacylglycerol--glycerol-3-phosphate 3-phosphatidyltransferase, mitochondrial (Pgs1, Q8BHF7); CDP-diacylglycerol--glycerol-3-phosphate 3-phosphatidyltransferase, mitochondrial (Pgs1, Q8R4R7); Phosphatidylglycerophosphatase and protein-tyrosine phosphatase 1 (Ptpmt1, Q66GT5); Phosphatidylglycerophosphatase and protein-tyrosine phosphatase 1 (Ptpmt1, Q9D622); Glycerol-3-phosphate acyltransferase; Cardiolipin synthase

## Genes in the diagram
Gpam, Crls1

## Metabolites
Anteisopentadecanoyl-CoA; CDP-DG(i-19:0/i-21:0); Coenzyme A; Cytidine monophosphate; Cytidine triphosphate; Dihydroxyacetone phosphate; Glycerol 3-phosphate; Hydrogen Ion; NAD; NADH; PG(16:0/16:0); Phosphate; Pyrophosphate; Undecanoyl-CoA; Water

## Summary
Cardiolipin (CL) is an important component of the inner mitochondrial membrane where it constitutes about 20% of the total lipid composition. It is essential for the optimal function of numerous enzymes that are involved in mitochondrial energy metabolism (Wikipedia). Cardiolipin biosynthesis occurs mainly in the mitochondria, but there also exists an alternative synthesis route for CDP-diacylglycerol that takes place in the endoplasmic reticulum. This second route may supplement this pathway. All membrane-localized enzymes are coloured dark green in the image. First, dihydroxyacetone phosphate (or glycerone phosphate) from glycolysis is used by the cytosolic enzyme glycerol-3-phosphate dehydrogenase [NAD(+)] to synthesize sn-glycerol 3-phosphate. Second, the mitochondrial outer membrane enzyme glycerol-3-phosphate acyltransferase esterifies an acyl-group to the sn-1 position of sn-glycerol 3-phosphate to form 1-acyl-sn-glycerol 3-phosphate (lysophosphatidic acid or LPA). Third, the enzyme 1-acyl-sn-glycerol-3-phosphate acyltransferase converts LPA into phosphatidic acid (PA or 1,2-diacyl-sn-glycerol 3-phosphate) by esterifying an acyl-group to the sn-2 position of the glycerol backbone. PA is then transferred to the inner mitochondrial membrane to continue cardiolipin synthesis. Fourth, magnesium-dependent phosphatidate cytidylyltransferase catalyzes the conversion of PA into CDP-diacylglycerol. Fifth, CDP-diacylglycerol--glycerol-3-phosphate 3-phosphatidyltransferase synthesizes phosphatidylglycerophosphate (PGP). Sixth, phosphatidylglycerophosphatase and protein-tyrosine phosphatase dephosphorylates PGP to form phosphatidylglycerol (PG). Last, cardiolipin synthase catalyzes the synthesis of cardiolipin by transferring a phosphatidyl group from a second CDP-diacylglycerol to PG. It requires a divalent metal cation cofactor.

## References
PMID 3027100, PMID 3755721, PMID 3015943, PMID 1721057, PMID 16682971, PMID 16141072